One subsystem of KBase model GCF_000253015.1, a genome-scale metabolic model of Bartonella clarridgeiae 73: 14 reactions and 13 genes.
The model file names no subsystems; reactions are grouped by the subsystem or pathway that their identifiers have in BiGG, VMH, KEGG or MetaCyc, so a group may be only a fragment of its pathway.

- NAD + Phosphate + Glyceraldehyde3-phosphate <=> NADH + H+ + 1,3-Bisphospho-D-glycerate in the cytosol. D-Glyceraldehyde-3-phosphate:NAD+ oxidoreductase(phosphorylating) (EC 1.2.1.12, 1.2.1.59), encoded by BARCL_RS05770. KEGG R01061.
- ATP + 3-Phosphoglycerate <=> ADP + 1,3-Bisphospho-D-glycerate in the cytosol. ATP:3-phospho-D-glycerate 1-phosphotransferase (EC 2.7.2.3), encoded by BARCL_RS05765. KEGG R01512.
- NAD + L-Lactate <=> NADH + Pyruvate + H+ in the cytosol. (S)-Lactate:NAD+ oxidoreductase (EC 1.1.1.27), encoded by BARCL_RS00975. KEGG R00703.
- Pyruvate + TPP + H+ => CO2 + 2-Hydroxyethyl-ThPP in the cytosol. pyruvate:thiamin diphosphate acetaldehydetransferase (decarboxylating) (EC 1.2.4.1, 2.2.1.6, 4.1.1.1), encoded by BARCL_RS02660 and BARCL_RS02655. KEGG R00014.
- Lipoamide + 2-Hydroxyethyl-ThPP <=> TPP + S-Acetyldihydrolipoamide in the cytosol. 2-(alpha-Hydroxyethyl)thiamine diphosphate:lipoamide (EC 1.2.4.1), encoded by BARCL_RS02660 and BARCL_RS02655. KEGG R03270.
- Acetyl-CoA + Dihydrolipoamide <=> CoA + S-Acetyldihydrolipoamide in the cytosol. acetyl-CoA:enzyme N6-(dihydrolipoyl)lysine S-acetyltransferase (EC 2.3.1.12), encoded by BARCL_RS02665. KEGG R02569.
- Glyceraldehyde3-phosphate <=> Glycerone-phosphate in the cytosol. D-glyceraldehyde-3-phosphate aldose-ketose-isomerase (EC 5.3.1.1), encoded by BARCL_RS02620. KEGG R01015.
- 2-Phospho-D-glycerate <=> 3-Phosphoglycerate in the cytosol. 2-Phospho-D-glycerate 2,3-phosphomutase (EC 5.4.2.1, 5.4.2.11, 5.4.2.12), encoded by BARCL_RS01150. KEGG R01518.
- NAD + Ethanol <=> NADH + H+ + Acetaldehyde in the cytosol. Ethanol:NAD+ oxidoreductase (EC 1.1.1.1, 1.1.1.71), encoded by BARCL_RS03865. KEGG R00754.
- H2O + NAD + Acetaldehyde => NADH + Acetate + 2 H+ in the cytosol. Acetaldehyde:NAD+ oxidoreductase (EC 1.2.1.3, 1.2.1.5), encoded by BARCL_RS01045. KEGG R00710.
- 2-Phospho-D-glycerate <=> H2O + Phosphoenolpyruvate in the cytosol. 2-phospho-D-glycerate hydro-lyase (phosphoenolpyruvate-forming) (EC 4.2.1.11), encoded by BARCL_RS02640. KEGG R00658.
- Glucose-1-phosphate <=> D-glucose-6-phosphate in the cytosol. alpha-D-Glucose 1-phosphate 1,6-phosphomutase (EC 5.4.2.2, 5.4.2.5), encoded by BARCL_RS05325. KEGG R08639.
- D-glucose-6-phosphate <=> beta-D-Glucose 6-phosphate in the cytosol. alpha-D-Glucose 6-phosphate ketol-isomerase (EC 5.1.3.15, 5.3.1.9), encoded by BARCL_RS01130. KEGG R02739.
- beta-D-Glucose 6-phosphate <=> D-fructose-6-phosphate in the cytosol. beta-D-Glucose 6-phosphate ketol-isomerase (EC 5.3.1.9), encoded by BARCL_RS01130. KEGG R03321.

Subsystem: Glycolysis / Gluconeogenesis